GintestinalisAssemblageADH (maureencarey/paradigm): Sterol Biosynthesis
Organism: an organism or community that the file does not name
5 reactions and 2 genes.
The model file names no subsystems; reactions are grouped by the subsystem or pathway that their identifiers have in BiGG, VMH, KEGG or MetaCyc, so a group may be only a fragment of its pathway.

- GTP + R Mevalonate => R 5 Phosphomevalonate + GDP + H+ in the cytoplasm. Mevalonate kinase  gtp (EC 2.7.1.36), encoded by DHA2_154422-t26_1-p1. MetaNetX MNXR101497.
- R Mevalonate + UTP => R 5 Phosphomevalonate + H+ + UDP in the cytoplasm. Mevalonate kinase  utp (EC 2.7.1.36), encoded by DHA2_154422-t26_1-p1. MetaNetX MNXR101498.
- R 5 Diphosphomevalonate + ATP => ADP + CO2 + Isopentenyl diphosphate + Phosphate in the cytoplasm. Diphosphomevalonate decarboxylase (EC 4.1.1.33), encoded by DHA2_150775-t26_1-p1. Rhea 23735, 23732; KEGG R01121; MetaNetX MNXR97776.
- ATP + R Mevalonate => R 5 Phosphomevalonate + ADP + H+ in the cytoplasm. Mevalonate kinase  atp (EC 2.7.1.36), encoded by DHA2_154422-t26_1-p1. Rhea 17068, 17066; KEGG R02245; MetaNetX MNXR101495.
- CTP + R Mevalonate => R 5 Phosphomevalonate + CDP + H+ in the cytoplasm. Mevalonate kinase  ctp (EC 2.7.1.36), encoded by DHA2_154422-t26_1-p1. MetaNetX MNXR101496.

Genes: DHA2_154422-t26_1-p1, DHA2_150775-t26_1-p1